Nitrogen metabolism in Yarrowia lipolytica
Subsystem of Genome-scale model of Yarrowia lipolytica W29 (yhong075-sketch/iyali26_gem), a genome-scale metabolic model of Yarrowia lipolytica. It holds 4 reactions and 1 gene.

reaction | equation | compartment | EC | gene rule | PMID
R1024: bicarbonate formation | H2O + CO2 <=> H+_p+1 + bicarbonate | mitochondria | 4.2.1.1 | - | -
R1026: bicarbonate formation | H2O + CO2 <=> H+_p+1 + bicarbonate | cytoplasm | 4.2.1.1 | YALI1_F28274g | -
R2202: carbonate hydro-lyase (carbon-dioxide-forming); carbonic acid hydro-lyase | H+_p+1 + bicarbonate <=> H2O + CO2 | cytoplasm | 4.2.1.1 | YALI1_F28274g | -
R1027: bicarbonate formation | H2O + CO2 => H+_p+1 + bicarbonate | extracellular | 4.2.1.1 | - | - Closed in the default model.